272944.4 (emmamglass/PATHGENN): Glycerolipid metabolism
Organism: Rickettsia conorii str. Malish 7
3 reactions and 3 genes.
The model file names no subsystems; reactions are grouped by the subsystem or pathway that their identifiers have in BiGG, VMH, KEGG or MetaCyc, so a group may be only a fragment of its pathway.
Gene identifiers with a prefix, such as thac:CSC3H3_09835, appear to be sequence matches in KEGG and can belong to other species.

1. Sn-Glycerol-3-Phosphate Phosphohydrolase (rxn00610_c), EC 3.1.3.21
   Glycerol-3-phosphate + H2O -> Glycerol + Phosphate  (cytosol)
   Genes: thac:CSC3H3_09835

2. ATP:1,2-diacylglycerol 3-phosphotransferase (rxn06139_c), EC 2.7.1.107
   1,2-Diacyl-sn-glycerol + ATP <-> ADP + H+ + 1,2-diacyl-sn-glycerol 3-phosphate  (cytosol)
   Genes: apr:Apre_0330

3. Acyl-Coa:1-Acyl-Sn-Glycerol-3-Phosphate 2-O-Acyltransferase (rxn06140_c), EC 2.3.1.51
   CoA + 2 H+ + 1,2-diacyl-sn-glycerol 3-phosphate <-> 1-Acyl-sn-glycerol 3-phosphate + Acyl-CoA  (cytosol)
   Genes: rri:A1G_04025